# Steroid degradation - Burkholderia sp. PAMC 26561
KEGG pathway bum00984
Organism: Burkholderia sp. PAMC 26561 (Prokaryotes > Bacteria > Betaproteobacteria > Burkholderia)
Derived from the reference map by orthology, which does not show that the pathway is active here.
Class: Metabolism > Xenobiotics biodegradation and metabolism

Reactions:
- 3-[(3aS,4S,5R,7aS)-5-Hydroxy-7a-methyl-1-oxooctahydro-1H-inden-4-yl]-3-oxopropanoyl-CoA => Acetyl-CoA + (3aS,4S,5R,7aS)-5-Hydroxy-7a-methyl-1-oxooctahydro-1H-indene-4-carboxyl-CoA. 3-[(3aS,4S,5R,7aS)-5-Hydroxy-7a-methyl-1-oxooctahydro-1H-inden-4-yl]-3-oxopropanoyl-CoA + CoA <=> (3aS,4S,5R,7aS)-5-Hydroxy-7a-methyl-1-oxooctahydro-1H-indene-4-carboxyl-CoA + Acetyl-CoA (R13479, EC 2.3.1.16). Catalysed by acetyl-CoA acyltransferase: AXG89_07945, AXG89_13165.
- 9-Carboxy-6-methyl-3,7-dioxononanoyl-CoA => Acetyl-CoA + 7-Carboxy-4-methyl-5-oxoheptanoyl-CoA. 9-Carboxy-6-methyl-3,7-dioxononanoyl-CoA + CoA <=> 7-Carboxy-4-methyl-5-oxoheptanoyl-CoA + Acetyl-CoA (R13483, EC 2.3.1.16). Catalysed by acetyl-CoA acyltransferase: AXG89_07945, AXG89_13165.
- (25R)-3-Oxocholest-4-en-26-oyl-CoA <=> (25S)-3-Oxocholest-4-en-26-oyl-CoA (R13462, EC 5.1.99.4). Catalysed by alpha-methylacyl-CoA racemase: AXG89_35610.
- 3,24-Dioxocholest-4-en-26-oyl-CoA => Propanoyl-CoA + 3-Oxochol-4-en-24-oyl-CoA. 3,24-Dioxocholest-4-en-26-oyl-CoA + CoA <=> 3-Oxochol-4-en-24-oyl-CoA + Propanoyl-CoA (R13467, EC 2.3.1.16). Catalysed by acetyl-CoA acyltransferase: AXG89_07945, AXG89_13165.
- 3,22-Dioxochol-4-en-24-oyl-CoA => Acetyl-CoA + 3-Oxopregnene-20-carboxyl-CoA. 3,22-Dioxochol-4-en-24-oyl-CoA + CoA <=> 3-Oxopregnene-20-carboxyl-CoA + Acetyl-CoA (R13471, EC 2.3.1.16). Catalysed by acetyl-CoA acyltransferase: AXG89_07945, AXG89_13165.
